One subsystem of KpSC_pan_metabolic_model_v2 (lazzarigioele/paper_gempipe), a genome-scale metabolic model of Klebsiella pneumoniae subsp. pneumoniae MGH 78578: 14 reactions and 34 genes.
The model file names no subsystems; reactions are grouped by the subsystem or pathway that their identifiers have in BiGG, VMH, KEGG or MetaCyc, so a group may be only a fragment of its pathway.

reaction | equation | compartment | EC | gene rule | PMID
Fumarate reductase | 2-Demethylmenaquinol 8 + Fumarate → 2-Demethylmenaquinone 8 + Succinate | cytosol | 1.3.99.1 | frdB [KPN_04552] and frdD [KPN_04550] and frdC [KPN_04551] and frdA [KPN_04553] | -
Succinyl-CoA synthetase (ADP-forming) | ATP + CoA + Succinate ⇌ ADP + Phosphate + Succinyl-CoA | cytosol | 6.2.1.5 | sucC [KPN_00734] and sucD [KPN_00735] | -
Fumarase | Fumarate + H2O ⇌ L-Malate | cytosol | 4.2.1.2 | fumA [KPN_01516] or fumC [KPN_01517] or Klebsiella_variicola_KSB2_3A_05267 or (KPN_00761 and Klebsiella_pneumoniae_KSB1_9A_03470) | -
Malate dehydrogenase | L-Malate + NAD+ ⇌ H+ + NADH + Oxaloacetate | cytosol | 1.1.1.37, 1.1.1.299 | mdh [KPN_03644] | -
Citrate synthase | Acetyl-CoA + H2O + Oxaloacetate → Citrate + CoA + H+ | cytosol | 2.3.3.16, 2.3.3.1, 2.3.3.3 | gltA [KPN_00727] or KPN_00489 | -
Aconitase (half-reaction A, Citrate hydro-lyase) | Citrate ⇌ Cis-Aconitate + H2O | cytosol | 4.2.1.3 | acnB [KPN_00124] or acnA [KPN_01272] or 16870_8_36_04862 | -
Aconitase (half-reaction B, Isocitrate hydro-lyase) | Cis-Aconitate + H2O ⇌ Isocitrate | cytosol | 4.2.1.3 | acnB [KPN_00124] or acnA [KPN_01272] or 16870_8_36_04862 | -
Isocitrate dehydrogenase (NADP) | Isocitrate + NADP+ ⇌ 2-Oxoglutarate + CO2 + NADPH | cytosol | 1.1.1.42 | icdA [KPN_01144] | -
2-Oxogluterate dehydrogenase | 2-Oxoglutarate + CoA + NAD+ → CO2 + NADH + Succinyl-CoA | cytosol | 1.2.1.52, 2.3.1.61, 1.8.1.4, 1.2.4.2 | sucA [KPN_00732] and (lpdA [KPN_00120] or Klebsiella_pneumoniae_KSB2_1C_04030) and sucB [KPN_00733] | -
Citrate lyase | Citrate → Acetate + Oxaloacetate | cytosol | 4.1.3.6 | KPN_00056 and (citF2 [KPN_00037] or 16870_8_36_04866 or 16870_8_45_02114) and (citD2 [KPN_00035] or K_quasivariicola_08A119_00505 or Klebsiella_pneumoniae_INF358_04721) and (citE2 [KPN_00036] or Klebsiella_pneumoniae_INF358_04722 or 16870_8_45_02113) | -
Malate dehydrogenase (ubiquinone 8 as acceptor) | L-Malate + Ubiquinone-8 → Oxaloacetate + Ubiquinol-8 | cytosol | - | mqo [KPN_02629] or KPN_01554 | -
Malate dehydrogenase (menaquinone 8 as acceptor) | L-Malate + Menaquinone 8 → Menaquinol 8 + Oxaloacetate | cytosol | - | mqo [KPN_02629] or KPN_01554 | -
Fumarate reductase | Fumarate + Menaquinol 8 → Menaquinone 8 + Succinate | cytosol | - | frdB [KPN_04552] and frdC [KPN_04551] and frdD [KPN_04550] and frdA [KPN_04553] | -
Malate oxidase | L-Malate + O2 → Hydrogen peroxide + Oxaloacetate | cytosol | 1.1.5.4 | KPN_01554 or mqo [KPN_02629] | -

Subsystem: Citric Acid Cycle